Path2Models BMID000000141078: Polyketide sugar unit biosynthesis
Organism: Sanguibacter keddieii (strain ATCC 51767 / DSM 10542 / NCFB 3025 / ST-74)
4 reactions and 8 genes.
The model assigns no subsystems; reactions are grouped by the KEGG pathway of their KEGG reaction, so a group may be only a fragment of its pathway. Arrows are two-way because the pipeline did not curate directions.

- H(+) + dTDP-4-dehydro-6-deoxy-L-mannose(2-) + NADPH <=> NADP(+) + dTDP-6-deoxy-beta-L-mannose in the intracellular. dTDP-6-deoxy-L-talose:NADP+ 4-oxidoreductase (EC 1.1.1.133, 1.1.1.134), encoded by Sked_09030 or MetaCyc_GHD3_900_MONOMER. KEGG R02776, R02777.
- dTDP-4-dehydro-6-deoxy-L-mannose(2-) <=> dTDP-4-dehydro-6-deoxy-alpha-D-glucose in the intracellular. dTDP-4-dehydro-6-deoxy-D-glucose 3,5-epimerase (EC 5.1.3.13), encoded by Sked_09020 or MetaCyc_GHD3_899_MONOMER. KEGG R06514.
- H2O + dTDP-4-dehydro-6-deoxy-alpha-D-glucose <=> dTDP-alpha-D-glucose in the intracellular. dTDPglucose 4,6-hydro-lyase (EC 4.2.1.46), encoded by Sked_08920 or MetaCyc_GHD3_889_MONOMER. KEGG R06513.
- H(+) + diphosphate(3-) + dTDP-alpha-D-glucose <=> H(+) + dTTP(3-) + alpha-D-glucose 1-phosphate(2-) in the intracellular. dTTP:alpha-D-glucose-1-phosphate thymidylyltransferase (EC 2.7.7.24, 2.7.7.33), encoded by Sked_09040 or MetaCyc_GHD3_901_MONOMER. KEGG R02328.

Genes: Sked_09030, MetaCyc_GHD3_900_MONOMER, Sked_09020, MetaCyc_GHD3_899_MONOMER, Sked_08920, MetaCyc_GHD3_889_MONOMER, Sked_09040, MetaCyc_GHD3_901_MONOMER